Cardiolipin Biosynthesis CL(10:0/a-21:0/i-22:0/i-24:0) (SMP0180125)

Organism: Homo sapiens
Category: Metabolite Pathway / Metabolic

Reactions among these elements:
1. Dihydroxyacetone phosphate + NADH => Glycerol 3-phosphate + NAD; enzyme: Glycerol-3-phosphate dehydrogenase [NAD(+)], cytoplasmic (GPD1)
2. Decanoyl-CoA + Glycerol 3-phosphate => Coenzyme A + LysoPA(10:0/0:0); enzyme: Glycerol-3-phosphate acyltransferase (GPAM), glycerol-3-phosphate acyltransferase
3. LysoPA(10:0/0:0) + Anteisoheneicosanoyl-CoA => Coenzyme A + PA(10:0/a-21:0); enzyme: 1-Acyl-sn-glycerol-3-phosphate acyltransferase epsilon

Proteins:
Glycerol-3-phosphate dehydrogenase [NAD(+)], cytoplasmic (GPD1, P21695); 1-Acyl-sn-glycerol-3-phosphate acyltransferase epsilon (AGPAT5, Q9NUQ2); Phosphatidate cytidylyltransferase 2 (CDS2, O95674); CDP-diacylglycerol--glycerol-3-phosphate 3-phosphatidyltransferase, mitochondrial (PGS1, Q32NB8); Phosphatidylglycerophosphatase and protein-tyrosine phosphatase 1 (PTPMT1, Q8WUK0); Cardiolipin synthase (CRLS1, Q9UJA2); Glycerol-3-phosphate acyltransferase

Genes in the diagram:
GPAM

Metabolites:
Anteisoheneicosanoyl-CoA; CDP-DG(i-22:0/i-24:0); Coenzyme A; Cytidine monophosphate; Cytidine triphosphate; Decanoyl-CoA; Dihydroxyacetone phosphate; Glycerol 3-phosphate; Hydrogen Ion; LysoPA(10:0/0:0); NAD; NADH; PA(10:0/a-21:0); PG(16:0/16:0); Phosphate; Pyrophosphate; Water

Summary:
Cardiolipin (CL) is an important component of the inner mitochondrial membrane where it constitutes about 20% of the total lipid composition. It is essential for the optimal function of numerous enzymes that are involved in mitochondrial energy metabolism (Wikipedia). Cardiolipin biosynthesis occurs mainly in the mitochondria, but there also exists an alternative synthesis route for CDP-diacylglycerol that takes place in the endoplasmic reticulum. This second route may supplement this pathway. All membrane-localized enzymes are coloured dark green in the image. First, dihydroxyacetone phosphate (or glycerone phosphate) from glycolysis is used by the cytosolic enzyme glycerol-3-phosphate dehydrogenase [NAD(+)] to synthesize sn-glycerol 3-phosphate. Second, the mitochondrial outer membrane enzyme glycerol-3-phosphate acyltransferase esterifies an acyl-group to the sn-1 position of sn-glycerol 3-phosphate to form 1-acyl-sn-glycerol 3-phosphate (lysophosphatidic acid or LPA). Third, the enzyme 1-acyl-sn-glycerol-3-phosphate acyltransferase converts LPA into phosphatidic acid (PA or 1,2-diacyl-sn-glycerol 3-phosphate) by esterifying an acyl-group to the sn-2 position of the glycerol backbone. PA is then transferred to the inner mitochondrial membrane to continue cardiolipin synthesis. Fourth, magnesium-dependent phosphatidate cytidylyltransferase catalyzes the conversion of PA into CDP-diacylglycerol. Fifth, CDP-diacylglycerol--glycerol-3-phosphate 3-phosphatidyltransferase synthesizes phosphatidylglycerophosphate (PGP). Sixth, phosphatidylglycerophosphatase and protein-tyrosine phosphatase dephosphorylates PGP to form phosphatidylglycerol (PG). Last, cardiolipin synthase catalyzes the synthesis of cardiolipin by transferring a phosphatidyl group from a second CDP-diacylglycerol to PG. It requires a divalent metal cation cofactor.

References:
PMID 16678169, PMID 21173190, PMID 22409430, PMID 16460752, PMID 24549054, PMID 7772607, PMID 14702039, PMID 17974005